flh2_transposed_filled_constrained (YahyaFarooqi/AntiGEM): Glycine and Serine Metabolism
Organism: Bacillus subtilis subsp. subtilis str. 168
4 reactions and 4 genes.
The model file names no subsystems; reactions are grouped by the subsystem or pathway that their identifiers have in BiGG, VMH, KEGG or MetaCyc, so a group may be only a fragment of its pathway.

1. Phosphoglycerate dehydrogenase (PGCD), EC 1.1.1.95
   3-Phospho-D-glycerate + Nicotinamide adenine dinucleotide <=> 3-Phosphohydroxypyruvate + H+ + Nicotinamide adenine dinucleotide - reduced  (cytosol)
   Genes: serA

2. Phosphoserine transaminase (PSERT), EC 2.6.1.52
   3-Phosphohydroxypyruvate + L-Glutamate <=> 2-Oxoglutarate + O-Phospho-L-serine  (cytosol)
   Genes: serC

3. Phosphoserine phosphatase (L-serine) (PSP_L), EC 3.1.3.3
   H2O + O-Phospho-L-serine => Phosphate + L-Serine  (cytosol)
   Genes: rsbX

4. Glycine hydroxymethyltransferase, reversible (GHMT2r), EC 2.1.2.1
   L-Serine + 5,6,7,8-Tetrahydrofolate <=> Glycine + H2O + 5,10-Methylenetetrahydrofolate  (cytosol)
   Genes: glyA

Genes: glyA, serC, rsbX, serA